Oxidative Phosphorylation in Aerococcus viridans
Subsystem of KBase model GCF_001543285.1, a genome-scale metabolic model of Aerococcus viridans. It holds 4 reactions and 3 genes.
The model file names no subsystems; reactions are grouped by the subsystem or pathway that their identifiers have in BiGG, VMH, KEGG or MetaCyc, so a group may be only a fragment of its pathway.

1. lactate oxidation, EC 1.1.2.3
   L-Lactate + Ubiquinone-8 → Pyruvate + Ubiquinol-8  (cytosol)
   Genes: AWM76_RS00030 and AWM76_RS01805

2. NADH dehydrogenase (menaquinone-8 & 2 protons), EC 1.6.5.3
   NADH [cytosol] + 3 H+ [cytosol] + Menaquinone 8 [cytosol] → NAD [cytosol] + 2 H+ [extracellular space] + Menaquinol 8 [cytosol]
   Genes: nox [AWM76_RS08435]

3. NADH dehydrogenase (demethylmenaquinone-8 & 2.8 protons), EC 1.6.5.3
   NADH [cytosol] + 3.8 H+ [cytosol] + 2-Demethylmenaquinone 8 [cytosol] ⇌ NAD [cytosol] + 2.8 H+ [extracellular space] + 2-Demethylmenaquinol 8 [cytosol]
   Genes: nox [AWM76_RS08435]

4. L-Lactate dehydrogenase (menaquinone), EC 1.1.2.3
   L-Lactate + Menaquinone 8 → Pyruvate + Menaquinol 8  (cytosol)
   Genes: AWM76_RS00030 and AWM76_RS01805

Genes: AWM76_RS00030, AWM76_RS01805, nox